Glycerol-3-phosphate dehydrogenase [NAD(+)], cytoplasmic (gene GPD1, UniProt P21695, HMDBP00837, locus 12q12-q13); also called GPD-C, GPDH-C (part 96 of 162)

Organism: Homo sapiens

Pathways
De Novo Triacylglycerol Biosynthesis TG(18:0/15:0/20:3(8Z,11Z,14Z)) (SMP32938); De Novo Triacylglycerol Biosynthesis TG(18:0/15:0/20:4(5Z,8Z,11Z,14Z)) (SMP18277); De Novo Triacylglycerol Biosynthesis TG(18:0/15:0/20:4(8Z,11Z,14Z,17Z)) (SMP18283); De Novo Triacylglycerol Biosynthesis TG(18:0/15:0/20:5(5Z,8Z,11Z,14Z,17Z)) (SMP18284); De Novo Triacylglycerol Biosynthesis TG(18:0/15:0/22:0) (SMP18265); De Novo Triacylglycerol Biosynthesis TG(18:0/15:0/22:1(13Z)) (SMP18273); De Novo Triacylglycerol Biosynthesis TG(18:0/15:0/22:2(13Z,16Z)) (SMP18278); De Novo Triacylglycerol Biosynthesis TG(18:0/15:0/22:4(7Z,10Z,13Z,16Z)) (SMP18279); De Novo Triacylglycerol Biosynthesis TG(18:0/15:0/22:5(4Z,7Z,10Z,13Z,16Z)) (SMP18280); De Novo Triacylglycerol Biosynthesis TG(18:0/15:0/22:5(7Z,10Z,13Z,16Z,19Z)) (SMP18285); De Novo Triacylglycerol Biosynthesis TG(18:0/15:0/22:6(4Z,7Z,10Z,13Z,16Z,19Z)) (SMP18286); De Novo Triacylglycerol Biosynthesis TG(18:0/15:0/24:0) (SMP18266); De Novo Triacylglycerol Biosynthesis TG(18:0/15:0/24:1(15Z)) (SMP18274); De Novo Triacylglycerol Biosynthesis TG(18:0/16:0/14:1(9Z)) (SMP18291); De Novo Triacylglycerol Biosynthesis TG(18:0/16:0/16:1(9Z)) (SMP18292); De Novo Triacylglycerol Biosynthesis TG(18:0/16:0/18:0) (SMP18287); De Novo Triacylglycerol Biosynthesis TG(18:0/16:0/18:1(11Z)) (SMP16044); De Novo Triacylglycerol Biosynthesis TG(18:0/16:0/18:1(9Z)) (SMP18293); De Novo Triacylglycerol Biosynthesis TG(18:0/16:0/18:2(9Z,12Z)) (SMP18298); De Novo Triacylglycerol Biosynthesis TG(18:0/16:0/18:3(6Z,9Z,12Z)) (SMP18299); De Novo Triacylglycerol Biosynthesis TG(18:0/16:0/18:3(9Z,12Z,15Z)) (SMP16045); De Novo Triacylglycerol Biosynthesis TG(18:0/16:0/18:4(6Z,9Z,12Z,15Z)) (SMP18304); De Novo Triacylglycerol Biosynthesis TG(18:0/16:0/20:0) (SMP18288); De Novo Triacylglycerol Biosynthesis TG(18:0/16:0/20:1(11Z)) (SMP18294); De Novo Triacylglycerol Biosynthesis TG(18:0/16:0/20:2(11Z,14Z)) (SMP32939); De Novo Triacylglycerol Biosynthesis TG(18:0/16:0/20:3(5Z,8Z,11Z)) (SMP18295); De Novo Triacylglycerol Biosynthesis TG(18:0/16:0/20:3(8Z,11Z,14Z)) (SMP32940); De Novo Triacylglycerol Biosynthesis TG(18:0/16:0/20:4(5Z,8Z,11Z,14Z)) (SMP18300); De Novo Triacylglycerol Biosynthesis TG(18:0/16:0/20:4(8Z,11Z,14Z,17Z)) (SMP18305); De Novo Triacylglycerol Biosynthesis TG(18:0/16:0/20:5(5Z,8Z,11Z,14Z,17Z)) (SMP18306); De Novo Triacylglycerol Biosynthesis TG(18:0/16:0/22:0) (SMP18289); De Novo Triacylglycerol Biosynthesis TG(18:0/16:0/22:1(13Z)) (SMP18296); De Novo Triacylglycerol Biosynthesis TG(18:0/16:0/22:2(13Z,16Z)) (SMP18301); De Novo Triacylglycerol Biosynthesis TG(18:0/16:0/22:4(7Z,10Z,13Z,16Z)) (SMP18302); De Novo Triacylglycerol Biosynthesis TG(18:0/16:0/22:5(4Z,7Z,10Z,13Z,16Z)) (SMP18303); De Novo Triacylglycerol Biosynthesis TG(18:0/16:0/22:5(7Z,10Z,13Z,16Z,19Z)) (SMP18307); De Novo Triacylglycerol Biosynthesis TG(18:0/16:0/22:6(4Z,7Z,10Z,13Z,16Z,19Z)) (SMP18308); De Novo Triacylglycerol Biosynthesis TG(18:0/16:0/24:0) (SMP18290); De Novo Triacylglycerol Biosynthesis TG(18:0/16:0/24:1(15Z)) (SMP18297); De Novo Triacylglycerol Biosynthesis TG(18:0/16:1(9Z)/14:1(9Z)) (SMP18422); De Novo Triacylglycerol Biosynthesis TG(18:0/16:1(9Z)/16:1(9Z)) (SMP18423); De Novo Triacylglycerol Biosynthesis TG(18:0/16:1(9Z)/18:0) (SMP18419); De Novo Triacylglycerol Biosynthesis TG(18:0/16:1(9Z)/18:1(11Z)) (SMP30240); De Novo Triacylglycerol Biosynthesis TG(18:0/16:1(9Z)/18:1(9Z)) (SMP18426); De Novo Triacylglycerol Biosynthesis TG(18:0/16:1(9Z)/18:2(9Z,12Z)) (SMP18431); De Novo Triacylglycerol Biosynthesis TG(18:0/16:1(9Z)/18:3(6Z,9Z,12Z)) (SMP18432); De Novo Triacylglycerol Biosynthesis TG(18:0/16:1(9Z)/18:3(9Z,12Z,15Z)) (SMP18437); De Novo Triacylglycerol Biosynthesis TG(18:0/16:1(9Z)/18:4(6Z,9Z,12Z,15Z)) (SMP18438); De Novo Triacylglycerol Biosynthesis TG(18:0/16:1(9Z)/20:0) (SMP18425); De Novo Triacylglycerol Biosynthesis TG(18:0/16:1(9Z)/20:1(11Z)) (SMP18427); De Novo Triacylglycerol Biosynthesis TG(18:0/16:1(9Z)/20:2(11Z,14Z)) (SMP32941); De Novo Triacylglycerol Biosynthesis TG(18:0/16:1(9Z)/20:3(5Z,8Z,11Z)) (SMP18428); De Novo Triacylglycerol Biosynthesis TG(18:0/16:1(9Z)/20:3(8Z,11Z,14Z)) (SMP32942); De Novo Triacylglycerol Biosynthesis TG(18:0/16:1(9Z)/20:4(5Z,8Z,11Z,14Z)) (SMP18433); De Novo Triacylglycerol Biosynthesis TG(18:0/16:1(9Z)/20:4(8Z,11Z,14Z,17Z)) (SMP18439); De Novo Triacylglycerol Biosynthesis TG(18:0/16:1(9Z)/20:5(5Z,8Z,11Z,14Z,17Z)) (SMP18440); De Novo Triacylglycerol Biosynthesis TG(18:0/16:1(9Z)/22:0) (SMP18420); De Novo Triacylglycerol Biosynthesis TG(18:0/16:1(9Z)/22:1(13Z)) (SMP18429); De Novo Triacylglycerol Biosynthesis TG(18:0/16:1(9Z)/22:2(13Z,16Z)) (SMP18434); De Novo Triacylglycerol Biosynthesis TG(18:0/16:1(9Z)/22:4(7Z,10Z,13Z,16Z)) (SMP18435); De Novo Triacylglycerol Biosynthesis TG(18:0/16:1(9Z)/22:5(4Z,7Z,10Z,13Z,16Z)) (SMP18436); De Novo Triacylglycerol Biosynthesis TG(18:0/16:1(9Z)/22:5(7Z,10Z,13Z,16Z,19Z)) (SMP18441); De Novo Triacylglycerol Biosynthesis TG(18:0/16:1(9Z)/22:6(4Z,7Z,10Z,13Z,16Z,19Z)) (SMP18442); De Novo Triacylglycerol Biosynthesis TG(18:0/16:1(9Z)/24:0) (SMP18421); De Novo Triacylglycerol Biosynthesis TG(18:0/16:1(9Z)/24:1(15Z)) (SMP18430); De Novo Triacylglycerol Biosynthesis TG(18:0/18:0/14:1(9Z)) (SMP18311); De Novo Triacylglycerol Biosynthesis TG(18:0/18:0/16:1(9Z)) (SMP18312); De Novo Triacylglycerol Biosynthesis TG(18:0/18:0/18:0) (SMP15938); De Novo Triacylglycerol Biosynthesis TG(18:0/18:0/18:1(11Z)) (SMP16046); De Novo Triacylglycerol Biosynthesis TG(18:0/18:0/18:1(9Z)) (SMP15940); De Novo Triacylglycerol Biosynthesis TG(18:0/18:0/18:2(9Z,12Z)) (SMP15942); De Novo Triacylglycerol Biosynthesis TG(18:0/18:0/18:3(6Z,9Z,12Z)) (SMP18316); De Novo Triacylglycerol Biosynthesis TG(18:0/18:0/18:3(9Z,12Z,15Z)) (SMP18320); De Novo Triacylglycerol Biosynthesis TG(18:0/18:0/18:4(6Z,9Z,12Z,15Z)) (SMP18321); De Novo Triacylglycerol Biosynthesis TG(18:0/18:0/20:0) (SMP15939); De Novo Triacylglycerol Biosynthesis TG(18:0/18:0/20:1(11Z)) (SMP15941); De Novo Triacylglycerol Biosynthesis TG(18:0/18:0/20:2(11Z,14Z)) (SMP32943); De Novo Triacylglycerol Biosynthesis TG(18:0/18:0/20:3(5Z,8Z,11Z)) (SMP18313); De Novo Triacylglycerol Biosynthesis TG(18:0/18:0/20:3(8Z,11Z,14Z)) (SMP32944); De Novo Triacylglycerol Biosynthesis TG(18:0/18:0/20:4(5Z,8Z,11Z,14Z)) (SMP15943); De Novo Triacylglycerol Biosynthesis TG(18:0/18:0/20:4(8Z,11Z,14Z,17Z)) (SMP18322); De Novo Triacylglycerol Biosynthesis TG(18:0/18:0/20:5(5Z,8Z,11Z,14Z,17Z)) (SMP18323); De Novo Triacylglycerol Biosynthesis TG(18:0/18:0/22:0) (SMP18309); De Novo Triacylglycerol Biosynthesis TG(18:0/18:0/22:1(13Z)) (SMP18314); De Novo Triacylglycerol Biosynthesis TG(18:0/18:0/22:2(13Z,16Z)) (SMP18317); De Novo Triacylglycerol Biosynthesis TG(18:0/18:0/22:4(7Z,10Z,13Z,16Z)) (SMP18318); De Novo Triacylglycerol Biosynthesis TG(18:0/18:0/22:5(4Z,7Z,10Z,13Z,16Z)) (SMP18319); De Novo Triacylglycerol Biosynthesis TG(18:0/18:0/22:5(7Z,10Z,13Z,16Z,19Z)) (SMP18324); De Novo Triacylglycerol Biosynthesis TG(18:0/18:0/22:6(4Z,7Z,10Z,13Z,16Z,19Z)) (SMP18325); De Novo Triacylglycerol Biosynthesis TG(18:0/18:0/24:0) (SMP18310); De Novo Triacylglycerol Biosynthesis TG(18:0/18:0/24:1(15Z)) (SMP18315); De Novo Triacylglycerol Biosynthesis TG(18:0/18:1(11Z)/14:1(9Z)) (SMP18447); De Novo Triacylglycerol Biosynthesis TG(18:0/18:1(11Z)/16:1(9Z)) (SMP18448); De Novo Triacylglycerol Biosynthesis TG(18:0/18:1(11Z)/18:0) (SMP18443); De Novo Triacylglycerol Biosynthesis TG(18:0/18:1(11Z)/18:1(11Z)) (SMP18449); De Novo Triacylglycerol Biosynthesis TG(18:0/18:1(11Z)/18:1(9Z)) (SMP18450); De Novo Triacylglycerol Biosynthesis TG(18:0/18:1(11Z)/18:2(9Z,12Z)) (SMP18455); De Novo Triacylglycerol Biosynthesis TG(18:0/18:1(11Z)/18:3(6Z,9Z,12Z)) (SMP18456); De Novo Triacylglycerol Biosynthesis TG(18:0/18:1(11Z)/18:3(9Z,12Z,15Z)) (SMP18461); De Novo Triacylglycerol Biosynthesis TG(18:0/18:1(11Z)/18:4(6Z,9Z,12Z,15Z)) (SMP18462); De Novo Triacylglycerol Biosynthesis TG(18:0/18:1(11Z)/20:0) (SMP18444); De Novo Triacylglycerol Biosynthesis TG(18:0/18:1(11Z)/20:1(11Z)) (SMP18451); De Novo Triacylglycerol Biosynthesis TG(18:0/18:1(11Z)/20:2(11Z,14Z)) (SMP32945); De Novo Triacylglycerol Biosynthesis TG(18:0/18:1(11Z)/20:3(5Z,8Z,11Z)) (SMP18452); De Novo Triacylglycerol Biosynthesis TG(18:0/18:1(11Z)/20:3(8Z,11Z,14Z)) (SMP32946); De Novo Triacylglycerol Biosynthesis TG(18:0/18:1(11Z)/20:4(5Z,8Z,11Z,14Z)) (SMP18457); De Novo Triacylglycerol Biosynthesis TG(18:0/18:1(11Z)/20:4(8Z,11Z,14Z,17Z)) (SMP18463); De Novo Triacylglycerol Biosynthesis TG(18:0/18:1(11Z)/20:5(5Z,8Z,11Z,14Z,17Z)) (SMP18464); De Novo Triacylglycerol Biosynthesis TG(18:0/18:1(11Z)/22:0) (SMP18445); De Novo Triacylglycerol Biosynthesis TG(18:0/18:1(11Z)/22:1(13Z)) (SMP18453); De Novo Triacylglycerol Biosynthesis TG(18:0/18:1(11Z)/22:2(13Z,16Z)) (SMP18458); De Novo Triacylglycerol Biosynthesis TG(18:0/18:1(11Z)/22:4(7Z,10Z,13Z,16Z)) (SMP18459); De Novo Triacylglycerol Biosynthesis TG(18:0/18:1(11Z)/22:5(4Z,7Z,10Z,13Z,16Z)) (SMP18460); De Novo Triacylglycerol Biosynthesis TG(18:0/18:1(11Z)/22:5(7Z,10Z,13Z,16Z,19Z)) (SMP18465); De Novo Triacylglycerol Biosynthesis TG(18:0/18:1(11Z)/22:6(4Z,7Z,10Z,13Z,16Z,19Z)) (SMP18466); De Novo Triacylglycerol Biosynthesis TG(18:0/18:1(11Z)/24:0) (SMP18446); De Novo Triacylglycerol Biosynthesis TG(18:0/18:1(11Z)/24:1(15Z)) (SMP18454); De Novo Triacylglycerol Biosynthesis TG(18:0/18:1(9Z)/14:1(9Z)) (SMP18470); De Novo Triacylglycerol Biosynthesis TG(18:0/18:1(9Z)/16:1(9Z)) (SMP18471); De Novo Triacylglycerol Biosynthesis TG(18:0/18:1(9Z)/18:0) (SMP18467); De Novo Triacylglycerol Biosynthesis TG(18:0/18:1(9Z)/18:1(11Z)) (SMP18472); De Novo Triacylglycerol Biosynthesis TG(18:0/18:1(9Z)/18:1(9Z)) (SMP15948); De Novo Triacylglycerol Biosynthesis TG(18:0/18:1(9Z)/18:2(9Z,12Z)) (SMP15950); De Novo Triacylglycerol Biosynthesis TG(18:0/18:1(9Z)/18:3(6Z,9Z,12Z)) (SMP18476); De Novo Triacylglycerol Biosynthesis TG(18:0/18:1(9Z)/18:3(9Z,12Z,15Z)) (SMP18480); De Novo Triacylglycerol Biosynthesis TG(18:0/18:1(9Z)/18:4(6Z,9Z,12Z,15Z)) (SMP18481); De Novo Triacylglycerol Biosynthesis TG(18:0/18:1(9Z)/20:0) (SMP15947); De Novo Triacylglycerol Biosynthesis TG(18:0/18:1(9Z)/20:1(11Z)) (SMP15949); De Novo Triacylglycerol Biosynthesis TG(18:0/18:1(9Z)/20:2(11Z,14Z)) (SMP32947); De Novo Triacylglycerol Biosynthesis TG(18:0/18:1(9Z)/20:3(5Z,8Z,11Z)) (SMP18473); De Novo Triacylglycerol Biosynthesis TG(18:0/18:1(9Z)/20:3(8Z,11Z,14Z)) (SMP32948); De Novo Triacylglycerol Biosynthesis TG(18:0/18:1(9Z)/20:4(5Z,8Z,11Z,14Z)) (SMP15951); De Novo Triacylglycerol Biosynthesis TG(18:0/18:1(9Z)/20:4(8Z,11Z,14Z,17Z)) (SMP18482); De Novo Triacylglycerol Biosynthesis TG(18:0/18:1(9Z)/20:5(5Z,8Z,11Z,14Z,17Z)) (SMP18483); De Novo Triacylglycerol Biosynthesis TG(18:0/18:1(9Z)/22:0) (SMP18468); De Novo Triacylglycerol Biosynthesis TG(18:0/18:1(9Z)/22:1(13Z)) (SMP18474); De Novo Triacylglycerol Biosynthesis TG(18:0/18:1(9Z)/22:2(13Z,16Z)) (SMP18477); De Novo Triacylglycerol Biosynthesis TG(18:0/18:1(9Z)/22:4(7Z,10Z,13Z,16Z)) (SMP18478); De Novo Triacylglycerol Biosynthesis TG(18:0/18:1(9Z)/22:5(4Z,7Z,10Z,13Z,16Z)) (SMP18479); De Novo Triacylglycerol Biosynthesis TG(18:0/18:1(9Z)/22:5(7Z,10Z,13Z,16Z,19Z)) (SMP18484); De Novo Triacylglycerol Biosynthesis TG(18:0/18:1(9Z)/22:6(4Z,7Z,10Z,13Z,16Z,19Z)) (SMP18485); De Novo Triacylglycerol Biosynthesis TG(18:0/18:1(9Z)/24:0) (SMP18469); De Novo Triacylglycerol Biosynthesis TG(18:0/18:1(9Z)/24:1(15Z)) (SMP18475); De Novo Triacylglycerol Biosynthesis TG(18:0/18:2(9Z,12Z)/14:1(9Z)) (SMP18583); De Novo Triacylglycerol Biosynthesis TG(18:0/18:2(9Z,12Z)/16:1(9Z)) (SMP18584); De Novo Triacylglycerol Biosynthesis TG(18:0/18:2(9Z,12Z)/18:0) (SMP18580); De Novo Triacylglycerol Biosynthesis TG(18:0/18:2(9Z,12Z)/18:1(11Z)) (SMP18585); De Novo Triacylglycerol Biosynthesis TG(18:0/18:2(9Z,12Z)/18:1(9Z)) (SMP18586); De Novo Triacylglycerol Biosynthesis TG(18:0/18:2(9Z,12Z)/18:2(9Z,12Z)) (SMP15956); De Novo Triacylglycerol Biosynthesis TG(18:0/18:2(9Z,12Z)/18:3(6Z,9Z,12Z)) (SMP18590); De Novo Triacylglycerol Biosynthesis TG(18:0/18:2(9Z,12Z)/18:3(9Z,12Z,15Z)) (SMP18594); De Novo Triacylglycerol Biosynthesis TG(18:0/18:2(9Z,12Z)/18:4(6Z,9Z,12Z,15Z)) (SMP18595); De Novo Triacylglycerol Biosynthesis TG(18:0/18:2(9Z,12Z)/20:0) (SMP15954); De Novo Triacylglycerol Biosynthesis TG(18:0/18:2(9Z,12Z)/20:1(11Z)) (SMP15955); De Novo Triacylglycerol Biosynthesis TG(18:0/18:2(9Z,12Z)/20:2(11Z,14Z)) (SMP32949); De Novo Triacylglycerol Biosynthesis TG(18:0/18:2(9Z,12Z)/20:3(5Z,8Z,11Z)) (SMP18587); De Novo Triacylglycerol Biosynthesis TG(18:0/18:2(9Z,12Z)/20:3(8Z,11Z,14Z)) (SMP32950); De Novo Triacylglycerol Biosynthesis TG(18:0/18:2(9Z,12Z)/20:4(5Z,8Z,11Z,14Z)) (SMP15957); De Novo Triacylglycerol Biosynthesis TG(18:0/18:2(9Z,12Z)/20:4(8Z,11Z,14Z,17Z)) (SMP18596); De Novo Triacylglycerol Biosynthesis TG(18:0/18:2(9Z,12Z)/20:5(5Z,8Z,11Z,14Z,17Z)) (SMP18597); De Novo Triacylglycerol Biosynthesis TG(18:0/18:2(9Z,12Z)/22:0) (SMP18581); De Novo Triacylglycerol Biosynthesis TG(18:0/18:2(9Z,12Z)/22:1(13Z)) (SMP18588); De Novo Triacylglycerol Biosynthesis TG(18:0/18:2(9Z,12Z)/22:2(13Z,16Z)) (SMP18591); De Novo Triacylglycerol Biosynthesis TG(18:0/18:2(9Z,12Z)/22:4(7Z,10Z,13Z,16Z)) (SMP18592); De Novo Triacylglycerol Biosynthesis TG(18:0/18:2(9Z,12Z)/22:5(4Z,7Z,10Z,13Z,16Z)) (SMP18593); De Novo Triacylglycerol Biosynthesis TG(18:0/18:2(9Z,12Z)/22:5(7Z,10Z,13Z,16Z,19Z)) (SMP18598); De Novo Triacylglycerol Biosynthesis TG(18:0/18:2(9Z,12Z)/22:6(4Z,7Z,10Z,13Z,16Z,19Z)) (SMP18599); De Novo Triacylglycerol Biosynthesis TG(18:0/18:2(9Z,12Z)/24:0) (SMP18582); De Novo Triacylglycerol Biosynthesis TG(18:0/18:2(9Z,12Z)/24:1(15Z)) (SMP18589); De Novo Triacylglycerol Biosynthesis TG(18:0/18:3(6Z,9Z,12Z)/14:1(9Z)) (SMP18604); De Novo Triacylglycerol Biosynthesis TG(18:0/18:3(6Z,9Z,12Z)/16:1(9Z)) (SMP18605); De Novo Triacylglycerol Biosynthesis TG(18:0/18:3(6Z,9Z,12Z)/18:0) (SMP18600); De Novo Triacylglycerol Biosynthesis TG(18:0/18:3(6Z,9Z,12Z)/18:1(11Z)) (SMP18606); De Novo Triacylglycerol Biosynthesis TG(18:0/18:3(6Z,9Z,12Z)/18:1(9Z)) (SMP18607); De Novo Triacylglycerol Biosynthesis TG(18:0/18:3(6Z,9Z,12Z)/18:2(9Z,12Z)) (SMP18612); De Novo Triacylglycerol Biosynthesis TG(18:0/18:3(6Z,9Z,12Z)/18:3(6Z,9Z,12Z)) (SMP18613); De Novo Triacylglycerol Biosynthesis TG(18:0/18:3(6Z,9Z,12Z)/18:3(9Z,12Z,15Z)) (SMP18618); De Novo Triacylglycerol Biosynthesis TG(18:0/18:3(6Z,9Z,12Z)/18:4(6Z,9Z,12Z,15Z)) (SMP18619); De Novo Triacylglycerol Biosynthesis TG(18:0/18:3(6Z,9Z,12Z)/20:0) (SMP18601); De Novo Triacylglycerol Biosynthesis TG(18:0/18:3(6Z,9Z,12Z)/20:1(11Z)) (SMP18608); De Novo Triacylglycerol Biosynthesis TG(18:0/18:3(6Z,9Z,12Z)/20:2(11Z,14Z)) (SMP32951); De Novo Triacylglycerol Biosynthesis TG(18:0/18:3(6Z,9Z,12Z)/20:3(5Z,8Z,11Z)) (SMP18609); De Novo Triacylglycerol Biosynthesis TG(18:0/18:3(6Z,9Z,12Z)/20:3(8Z,11Z,14Z)) (SMP32952); De Novo Triacylglycerol Biosynthesis TG(18:0/18:3(6Z,9Z,12Z)/20:4(5Z,8Z,11Z,14Z)) (SMP18614); De Novo Triacylglycerol Biosynthesis TG(18:0/18:3(6Z,9Z,12Z)/20:4(8Z,11Z,14Z,17Z)) (SMP18620); De Novo Triacylglycerol Biosynthesis TG(18:0/18:3(6Z,9Z,12Z)/20:5(5Z,8Z,11Z,14Z,17Z)) (SMP18621); De Novo Triacylglycerol Biosynthesis TG(18:0/18:3(6Z,9Z,12Z)/22:0) (SMP18602); De Novo Triacylglycerol Biosynthesis TG(18:0/18:3(6Z,9Z,12Z)/22:1(13Z)) (SMP18610); De Novo Triacylglycerol Biosynthesis TG(18:0/18:3(6Z,9Z,12Z)/22:2(13Z,16Z)) (SMP18615); De Novo Triacylglycerol Biosynthesis TG(18:0/18:3(6Z,9Z,12Z)/22:4(7Z,10Z,13Z,16Z)) (SMP18616); De Novo Triacylglycerol Biosynthesis TG(18:0/18:3(6Z,9Z,12Z)/22:5(4Z,7Z,10Z,13Z,16Z)) (SMP18617); De Novo Triacylglycerol Biosynthesis TG(18:0/18:3(6Z,9Z,12Z)/22:5(7Z,10Z,13Z,16Z,19Z)) (SMP18622); De Novo Triacylglycerol Biosynthesis TG(18:0/18:3(6Z,9Z,12Z)/22:6(4Z,7Z,10Z,13Z,16Z,19Z)) (SMP18623); De Novo Triacylglycerol Biosynthesis TG(18:0/18:3(6Z,9Z,12Z)/24:0) (SMP18603); De Novo Triacylglycerol Biosynthesis TG(18:0/18:3(6Z,9Z,12Z)/24:1(15Z)) (SMP18611); De Novo Triacylglycerol Biosynthesis TG(18:0/18:3(9Z,12Z,15Z)/14:1(9Z)) (SMP18723); De Novo Triacylglycerol Biosynthesis TG(18:0/18:3(9Z,12Z,15Z)/16:1(9Z)) (SMP18724); De Novo Triacylglycerol Biosynthesis TG(18:0/18:3(9Z,12Z,15Z)/18:0) (SMP18719); De Novo Triacylglycerol Biosynthesis TG(18:0/18:3(9Z,12Z,15Z)/18:1(11Z)) (SMP18725); De Novo Triacylglycerol Biosynthesis TG(18:0/18:3(9Z,12Z,15Z)/18:1(9Z)) (SMP18726); De Novo Triacylglycerol Biosynthesis TG(18:0/18:3(9Z,12Z,15Z)/18:2(9Z,12Z)) (SMP18731); De Novo Triacylglycerol Biosynthesis TG(18:0/18:3(9Z,12Z,15Z)/18:3(6Z,9Z,12Z)) (SMP18732); De Novo Triacylglycerol Biosynthesis TG(18:0/18:3(9Z,12Z,15Z)/18:3(9Z,12Z,15Z)) (SMP18737); De Novo Triacylglycerol Biosynthesis TG(18:0/18:3(9Z,12Z,15Z)/18:4(6Z,9Z,12Z,15Z)) (SMP18738); De Novo Triacylglycerol Biosynthesis TG(18:0/18:3(9Z,12Z,15Z)/20:0) (SMP18720); De Novo Triacylglycerol Biosynthesis TG(18:0/18:3(9Z,12Z,15Z)/20:1(11Z)) (SMP18727); De Novo Triacylglycerol Biosynthesis TG(18:0/18:3(9Z,12Z,15Z)/20:2(11Z,14Z)) (SMP32953); De Novo Triacylglycerol Biosynthesis TG(18:0/18:3(9Z,12Z,15Z)/20:3(5Z,8Z,11Z)) (SMP18728); De Novo Triacylglycerol Biosynthesis TG(18:0/18:3(9Z,12Z,15Z)/20:3(8Z,11Z,14Z)) (SMP32954); De Novo Triacylglycerol Biosynthesis TG(18:0/18:3(9Z,12Z,15Z)/20:4(5Z,8Z,11Z,14Z)) (SMP18733); De Novo Triacylglycerol Biosynthesis TG(18:0/18:3(9Z,12Z,15Z)/20:4(8Z,11Z,14Z,17Z)) (SMP18739); De Novo Triacylglycerol Biosynthesis TG(18:0/18:3(9Z,12Z,15Z)/20:5(5Z,8Z,11Z,14Z,17Z)) (SMP18740); De Novo Triacylglycerol Biosynthesis TG(18:0/18:3(9Z,12Z,15Z)/22:0) (SMP18721); De Novo Triacylglycerol Biosynthesis TG(18:0/18:3(9Z,12Z,15Z)/22:1(13Z)) (SMP18729); De Novo Triacylglycerol Biosynthesis TG(18:0/18:3(9Z,12Z,15Z)/22:2(13Z,16Z)) (SMP18734); De Novo Triacylglycerol Biosynthesis TG(18:0/18:3(9Z,12Z,15Z)/22:4(7Z,10Z,13Z,16Z)) (SMP18735); De Novo Triacylglycerol Biosynthesis TG(18:0/18:3(9Z,12Z,15Z)/22:5(4Z,7Z,10Z,13Z,16Z)) (SMP18736); De Novo Triacylglycerol Biosynthesis TG(18:0/18:3(9Z,12Z,15Z)/22:5(7Z,10Z,13Z,16Z,19Z)) (SMP18741); De Novo Triacylglycerol Biosynthesis TG(18:0/18:3(9Z,12Z,15Z)/22:6(4Z,7Z,10Z,13Z,16Z,19Z)) (SMP18742); De Novo Triacylglycerol Biosynthesis TG(18:0/18:3(9Z,12Z,15Z)/24:0) (SMP18722); De Novo Triacylglycerol Biosynthesis TG(18:0/18:3(9Z,12Z,15Z)/24:1(15Z)) (SMP18730); De Novo Triacylglycerol Biosynthesis TG(18:0/18:4(6Z,9Z,12Z,15Z)/14:1(9Z)) (SMP18747); De Novo Triacylglycerol Biosynthesis TG(18:0/18:4(6Z,9Z,12Z,15Z)/16:1(9Z)) (SMP18748); De Novo Triacylglycerol Biosynthesis TG(18:0/18:4(6Z,9Z,12Z,15Z)/18:0) (SMP18743); De Novo Triacylglycerol Biosynthesis TG(18:0/18:4(6Z,9Z,12Z,15Z)/18:1(11Z)) (SMP18749); De Novo Triacylglycerol Biosynthesis TG(18:0/18:4(6Z,9Z,12Z,15Z)/18:1(9Z)) (SMP18750); De Novo Triacylglycerol Biosynthesis TG(18:0/18:4(6Z,9Z,12Z,15Z)/18:2(9Z,12Z)) (SMP18755); De Novo Triacylglycerol Biosynthesis TG(18:0/18:4(6Z,9Z,12Z,15Z)/18:3(6Z,9Z,12Z)) (SMP18756); De Novo Triacylglycerol Biosynthesis TG(18:0/18:4(6Z,9Z,12Z,15Z)/18:3(9Z,12Z,15Z)) (SMP18761); De Novo Triacylglycerol Biosynthesis TG(18:0/18:4(6Z,9Z,12Z,15Z)/18:4(6Z,9Z,12Z,15Z)) (SMP18762); De Novo Triacylglycerol Biosynthesis TG(18:0/18:4(6Z,9Z,12Z,15Z)/20:0) (SMP18744); De Novo Triacylglycerol Biosynthesis TG(18:0/18:4(6Z,9Z,12Z,15Z)/20:1(11Z)) (SMP18751); De Novo Triacylglycerol Biosynthesis TG(18:0/18:4(6Z,9Z,12Z,15Z)/20:2(11Z,14Z)) (SMP32955); De Novo Triacylglycerol Biosynthesis TG(18:0/18:4(6Z,9Z,12Z,15Z)/20:3(5Z,8Z,11Z)) (SMP18752); De Novo Triacylglycerol Biosynthesis TG(18:0/18:4(6Z,9Z,12Z,15Z)/20:3(8Z,11Z,14Z)) (SMP32956); De Novo Triacylglycerol Biosynthesis TG(18:0/18:4(6Z,9Z,12Z,15Z)/20:4(5Z,8Z,11Z,14Z)) (SMP18757); De Novo Triacylglycerol Biosynthesis TG(18:0/18:4(6Z,9Z,12Z,15Z)/20:4(8Z,11Z,14Z,17Z)) (SMP18763); De Novo Triacylglycerol Biosynthesis TG(18:0/18:4(6Z,9Z,12Z,15Z)/20:5(5Z,8Z,11Z,14Z,17Z)) (SMP18764); De Novo Triacylglycerol Biosynthesis TG(18:0/18:4(6Z,9Z,12Z,15Z)/22:0) (SMP18745); De Novo Triacylglycerol Biosynthesis TG(18:0/18:4(6Z,9Z,12Z,15Z)/22:1(13Z)) (SMP18753); De Novo Triacylglycerol Biosynthesis TG(18:0/18:4(6Z,9Z,12Z,15Z)/22:2(13Z,16Z)) (SMP18758); De Novo Triacylglycerol Biosynthesis TG(18:0/18:4(6Z,9Z,12Z,15Z)/22:4(7Z,10Z,13Z,16Z)) (SMP18759); De Novo Triacylglycerol Biosynthesis TG(18:0/18:4(6Z,9Z,12Z,15Z)/22:5(4Z,7Z,10Z,13Z,16Z)) (SMP18760); De Novo Triacylglycerol Biosynthesis TG(18:0/18:4(6Z,9Z,12Z,15Z)/22:5(7Z,10Z,13Z,16Z,19Z)) (SMP18765); De Novo Triacylglycerol Biosynthesis TG(18:0/18:4(6Z,9Z,12Z,15Z)/22:6(4Z,7Z,10Z,13Z,16Z,19Z)) (SMP18766); De Novo Triacylglycerol Biosynthesis TG(18:0/18:4(6Z,9Z,12Z,15Z)/24:0) (SMP18746); De Novo Triacylglycerol Biosynthesis TG(18:0/18:4(6Z,9Z,12Z,15Z)/24:1(15Z)) (SMP18754); De Novo Triacylglycerol Biosynthesis TG(18:0/20:0/14:1(9Z)) (SMP18329); De Novo Triacylglycerol Biosynthesis TG(18:0/20:0/16:1(9Z)) (SMP18330); De Novo Triacylglycerol Biosynthesis TG(18:0/20:0/18:0) (SMP18326); De Novo Triacylglycerol Biosynthesis TG(18:0/20:0/18:1(11Z)) (SMP18331); De Novo Triacylglycerol Biosynthesis TG(18:0/20:0/18:1(9Z)) (SMP18332); De Novo Triacylglycerol Biosynthesis TG(18:0/20:0/18:2(9Z,12Z)) (SMP18336); De Novo Triacylglycerol Biosynthesis TG(18:0/20:0/18:3(6Z,9Z,12Z)) (SMP18337); De Novo Triacylglycerol Biosynthesis TG(18:0/20:0/18:3(9Z,12Z,15Z)) (SMP18341); De Novo Triacylglycerol Biosynthesis TG(18:0/20:0/18:4(6Z,9Z,12Z,15Z)) (SMP18342); De Novo Triacylglycerol Biosynthesis TG(18:0/20:0/20:0) (SMP15944); De Novo Triacylglycerol Biosynthesis TG(18:0/20:0/20:1(11Z)) (SMP15945); De Novo Triacylglycerol Biosynthesis TG(18:0/20:0/20:2(11Z,14Z)) (SMP32957); De Novo Triacylglycerol Biosynthesis TG(18:0/20:0/20:3(5Z,8Z,11Z)) (SMP18333); De Novo Triacylglycerol Biosynthesis TG(18:0/20:0/20:3(8Z,11Z,14Z)) (SMP32958); De Novo Triacylglycerol Biosynthesis TG(18:0/20:0/20:4(5Z,8Z,11Z,14Z)) (SMP15946); De Novo Triacylglycerol Biosynthesis TG(18:0/20:0/20:4(8Z,11Z,14Z,17Z)) (SMP18343); De Novo Triacylglycerol Biosynthesis TG(18:0/20:0/20:5(5Z,8Z,11Z,14Z,17Z)) (SMP18344); De Novo Triacylglycerol Biosynthesis TG(18:0/20:0/22:0) (SMP18327); De Novo Triacylglycerol Biosynthesis TG(18:0/20:0/22:1(13Z)) (SMP18334); De Novo Triacylglycerol Biosynthesis TG(18:0/20:0/22:2(13Z,16Z)) (SMP18338); De Novo Triacylglycerol Biosynthesis TG(18:0/20:0/22:4(7Z,10Z,13Z,16Z)) (SMP18339); De Novo Triacylglycerol Biosynthesis TG(18:0/20:0/22:5(4Z,7Z,10Z,13Z,16Z)) (SMP18340); De Novo Triacylglycerol Biosynthesis TG(18:0/20:0/22:5(7Z,10Z,13Z,16Z,19Z)) (SMP18345); De Novo Triacylglycerol Biosynthesis TG(18:0/20:0/22:6(4Z,7Z,10Z,13Z,16Z,19Z)) (SMP18346); De Novo Triacylglycerol Biosynthesis TG(18:0/20:0/24:0) (SMP18328); De Novo Triacylglycerol Biosynthesis TG(18:0/20:0/24:1(15Z)) (SMP18335); De Novo Triacylglycerol Biosynthesis TG(18:0/20:1(11Z)/14:1(9Z)) (SMP18490); De Novo Triacylglycerol Biosynthesis TG(18:0/20:1(11Z)/16:1(9Z)) (SMP18491); De Novo Triacylglycerol Biosynthesis TG(18:0/20:1(11Z)/18:0) (SMP18486); De Novo Triacylglycerol Biosynthesis TG(18:0/20:1(11Z)/18:1(11Z)) (SMP18492); De Novo Triacylglycerol Biosynthesis TG(18:0/20:1(11Z)/18:1(9Z)) (SMP18493); De Novo Triacylglycerol Biosynthesis TG(18:0/20:1(11Z)/18:2(9Z,12Z)) (SMP18497); De Novo Triacylglycerol Biosynthesis TG(18:0/20:1(11Z)/18:3(6Z,9Z,12Z)) (SMP18498)